1235790.0 (lanl/friendlyNets): Porphyrin and chlorophyll metabolism
Organism: Eubacterium sp. 14-2
33 reactions and 25 genes.
The model file names no subsystems; reactions are grouped by the subsystem or pathway that their identifiers have in BiGG, VMH, KEGG or MetaCyc, so a group may be only a fragment of its pathway.

reaction | equation | compartment | EC | gene rule | PMID
ATP:cob(I)yrinic acid-a,c-diamide Cobeta-adenosyltransferase | Cob(I)yrinate diamide + ATP + H+ → Triphosphate + Adenosyl cobyrinate diamide | cytosol | 2.5.1.17 | EOT26913.1 or EOT21726.1 or EOT22706.1 | -
adenosylcobyric acid synthase (glutamine-hydrolysing) | 4 H2O + 4 ATP + 4 L-Glutamine + Adenosyl cobyrinate diamide → 4 ADP + 4 Phosphate + 4 L-Glutamate + 4 H+ + Adenosylcobyric acid | cytosol | 6.3.5.10 | EOT26912.1 | -
L-Glutamate:tRNA(Glu) ligase (AMP-forming) | tRNA-Glu + ATP + L-Glutamate → L-Glutamyl-tRNA-Glu + PPi + AMP + H+ | cytosol | 6.1.1.17, 6.1.1.24 | EOT26072.1 or EOT26072.1 | -
L-glutamate-semialdehyde: NADP+ oxidoreductase(L-glutamyl-tRNA(Glu)-forming) | NADPH + H+ + L-Glutamyl-tRNA-Glu ⇌ NADP + L-Glutamate1-semialdehyde + tRNA-Glu | cytosol | 1.2.1.70 | EOT27159.1 | -
(S)-4-Amino-5-oxopentanoate 4,5-aminomutase | 5-Aminolevulinate ⇌ L-Glutamate1-semialdehyde | cytosol | 5.4.3.8 | EOT26918.1 | -
adenosylcobyric acid:(R)-1-aminopropan-2-yl phosphate ligase | (R)-1-Aminopropan-2-yl phosphate + Adenosylcobyric acid + ATP → Adenosyl cobinamide phosphate + ADP + Phosphate + H+ | cytosol | 6.3.1.10 | EOT24299.1 | -
Adenosyl cobinamide phosphate guanyltransferase | GTP + Adenosyl cobinamide phosphate → Adenosylcobinamide-GDP + PPi + H+ | cytosol | 2.7.7.62 | EOT24308.1 | -
Adenosylcobalamin 5'-phosphate synthase | alpha-Ribazole + Adenosylcobinamide-GDP ⇌ Calomide + H+ + GMP | cytosol | 2.7.8.26 | EOT24307.1 | -
adenosylcobyric acid:(R)-1-aminopropan-2-ol ligase (ADP-forming) | 1-Aminopropan-2-ol + ATP + Adenosylcobyric acid → ADP + Phosphate + H+ + Adenosyl cobinamide | cytosol | 6.3.1.10 | EOT24299.1 | -
Adenosyl cobinamide kinase | ATP + Adenosyl cobinamide → ADP + H+ + Adenosyl cobinamide phosphate | cytosol | 2.7.1.156 | - | -
5-aminolevulinate hydro-lyase (adding 5-aminolevulinate and cyclizing; porphobilinogen-forming) | 2 5-Aminolevulinate → 2 H2O + H+ + Porphobilinogen | cytosol | 4.2.1.24 | EOT26917.1 | -
porphobilinogen:(4-[2-carboxyethyl]-3-[carboxymethyl]pyrrol-2-yl)methyltransferase (hydrolysing) | 4 Porphobilinogen + H2O → Hydroxymethylbilane + 4 NH3 | cytosol | 2.5.1.61, 4.3.1.8 | EOT27160.1 | -
Hydroxymethylbilane hydro-lyase(cyclizing) | Hydroxymethylbilane → UroporphyrinogenIII + H2O | cytosol | 4.2.1.75 | - | -
S-Adenosyl-L-methionine:uroporphyrin-III C-methyltransferase | 2 S-Adenosyl-L-methionine + UroporphyrinogenIII → 2 S-Adenosyl-homocysteine + H+ + Precorrin 2 | cytosol | 2.1.1.107 | - | -
cobalt-precorrin-4 methyltransferase | S-Adenosyl-L-methionine + Cobalt-precorrin 4 ⇌ S-Adenosyl-homocysteine + Cobalt-precorrin 5 + H+ | cytosol | 2.1.1.133 | EOT24321.1 | -
S-adenosyl-L-methionine:cobalt-precorrin-5B (C1)-methyltransferase | S-Adenosyl-L-methionine + Cobalt-precorrin 5B ⇌ Cobalt-precorrin 6 + S-Adenosyl-homocysteine + H+ | cytosol | 2.1.1.195 | EOT24323.1 | -
precorrin-3B C17-methyltransferase | Cobalt-precorrin 3 + S-Adenosyl-L-methionine ⇌ S-Adenosyl-homocysteine + Cobalt-precorrin 4 | cytosol | 2.1.1.131 | EOT24319.1 | -
rxn07588 | Cobalt-precorrin 6B + S-Adenosyl-L-methionine ⇌ Cobalt-precorrin 7 + S-Adenosyl-homocysteine + H+ | cytosol | 2.1.1.-, 2.1.1.132 | EOT24318.1 | -
S-adenosyl-L-methionine:cobalt-factor-II C20-methyltransferase | S-Adenosyl-L-methionine + Cobalt-precorrin 2 ⇌ Cobalt-factor III + S-Adenosyl-homocysteine + H+ | cytosol | 2.1.1.151 | EOT24322.1 | -
cobalt-precorrin 5A acylhydrolase | H2O + Cobalt-precorrin 5 ⇌ Cobalt-precorrin 5B + Acetaldehyde | cytosol | 3.7.1.12 | EOT24320.1 | -
S-Adenosyl-L-methionine:uroporphyrin-III C-methyltransferase | Precorrin 2 + NAD → NADH + 2 H+ + Sirohydrochlorin | cytosol | 1.3.1.76 | - | -
sirohydrochlorin cobalt-lyase | Co2+ + Sirohydrochlorin ⇌ Cobalt-precorrin 2 + 2 H+ | cytosol | 4.99.1.3 | EOT28656.1 | -
S-Adenosyl-L-methionine:uroporphyrin-III C-methyltransferase | Sirohydrochlorin + Fe2+ → 2 H+ + Siroheme | cytosol | 4.99.1.4 | - | -
L-threonine-O-3-phosphate carboxy-lyase | L-Threonine phosphate + H+ → CO2 + (R)-1-Aminopropan-2-yl phosphate | cytosol | 4.1.1.81 | EOT26910.1 | -
precorrin-8X methylmutase | Cobalt-precorrin 8 + 2 H+ ⇌ Cobyrinate | cytosol | 5.4.1.2, 5.4.99.60 | EOT26915.1 | -
cobyrinate:L-glutamine amido-ligase (ADP-forming) | 2 H2O + 2 ATP + 2 L-Glutamine + Cobyrinate → Cob(II)yrinate diamide + 2 ADP + 2 Phosphate + 2 L-Glutamate + 2 H+ | cytosol | 6.3.5.11 | EOT24310.1 | -
cob(I)alamin:NAD+ oxidoreductase | NAD + H+ + 2 Cbl ⇌ 2 Vitamin B12r + NADH | cytosol | 1.16.1.4 | EOT22708.1 | -
S-Adenosyl-L-methionine:1-precorrin-6Y C5,15-methyltransferase (C-12-decarboxylating) | Precorrin 6B + 2 S-Adenosyl-L-methionine → Precorrin 8 + CO2 + 2 S-Adenosyl-homocysteine + 2 H+ | cytosol | 2.1.1.132 | EOT24318.1 or EOT24318.1 | -
ATP:cobinamide Cobeta-adenosyltransferase | Cobinamide + ATP + H+ → Adenosyl cobinamide + Triphosphate | cytosol | 2.5.1.17 | EOT26913.1 or EOT21726.1 or EOT22706.1 | -
ATP:cob(I)alamin Co-beta-adenosyltransferase | ATP + Cbl → Calomide + Triphosphate | cytosol | 2.5.1.17 | EOT26913.1 or EOT21726.1 or EOT22706.1 | -
Nicotinate-nucleotide:dimethylbenzimidazole phospho-D-ribosyltransferase | Dimethylbenzimidazole + Nicotinate ribonucleotide ⇌ H+ + Niacin + alpha-Ribazole 5'-phosphate | cytosol | 2.4.2.21 | EOT24309.1 | -
alpha-ribazole 5-phosphate phosphatase | alpha-Ribazole 5'-phosphate + H2O → alpha-Ribazole + Phosphate | cytosol | 3.1.3.73 | EOT28676.1 | -
7(1)-hydroxychlorophyll-a:NAD+ oxidoreductase | NAD + 7(1)-Hydroxychlorophyll a → NADH + H+ + Chlorophyll b | cytosol | 1.1.1.294 | - | -

Genes: EOT24321.1, EOT24299.1, EOT27160.1, EOT26913.1, EOT21726.1, EOT22706.1, EOT26072.1, EOT26917.1, EOT26910.1, EOT26918.1, EOT26912.1, EOT26915.1, EOT24308.1, EOT22708.1, EOT24320.1, EOT24318.1, EOT28656.1, EOT24323.1, EOT28676.1, EOT24307.1, EOT24310.1, EOT24309.1, EOT24319.1, EOT27159.1, EOT24322.1